A KEGG organism pathway
Organism: Enterobacter sp. AN-K1 (Prokaryotes > Bacteria > Enterobacteria > Enterobacter)
Genes are placed on KEGG's reference pathway by orthology. The organism may not use every step.

[Interactions and regulation (reference wiring, genes placed by orthology)]
- Key: -> activation, -| inhibition, => induced expression, =| repressed expression, --- binding, -+- dissociation, ..> indirect effect, -/- lost interaction, ... state change.
- ptsI -> ptsH (phosphorylation)
- ptsH -> the complex of crr + ptsG; nagE; the complex of malX/LOC22_04385 [malX]/LOC22_06075 [malX] + crr; LOC22_04550 [scrA]/LOC22_21455 [scrA]; the complex of ascF + crr; the complex of treB + crr; crr; the complex of celB group (celB, chbC, LOC22_06350 [celB], LOC22_11015 [celB], LOC22_13885 [celB], LOC22_15685 [celB], LOC22_17675 [celB]) + chbB/LOC22_11020 [celA]/LOC22_12105 [celA] + chbA/LOC22_11005 [celC]/LOC22_12100 [celC]; LOC22_09845 [mtlA]; mngA; the complex of LOC22_01125 [manZ] + manY/LOC22_14205 [manY] + manX/LOC22_14215 [manXa]; the complex of agaV + LOC22_07775 [agaE] + LOC22_07770 [agaW] + LOC22_07780 [agaF]; LOC22_07780 [agaF]; the complex of LOC22_05755 [srlE] + srlB + srlA; the complex of ulaA/LOC22_03540 [ulaA] + ulaC/LOC22_03550 [ulaC] + ulaB/LOC22_03545 [ulaB]; LOC22_14200 [dgaD]; LOC22_16190 [ptsG] (phosphorylation)
- The complex of crr + ptsG is linked to D-Glucose 6-phosphate (relation type not given)
- The complex of LOC22_01125 [manZ] + manY/LOC22_14205 [manY] + manX/LOC22_14215 [manXa] is linked to D-Mannose 6-phosphate (relation type not given)
- LOC22_16190 [ptsG] is linked to D-Glucose 6-phosphate (relation type not given)
- nagE is linked to N-Acetyl-D-glucosamine 6-phosphate (relation type not given)
- The complex of malX/LOC22_04385 [malX]/LOC22_06075 [malX] + crr is linked to Maltose 6'-phosphate/D-Glucose 6-phosphate (relation type not given)
- LOC22_04550 [scrA]/LOC22_21455 [scrA] is linked to Sucrose 6-phosphate (relation type not given)
- The complex of ascF + crr is linked to Arbutin 6-phosphate/Salicin 6-phosphate/6-Phospho-beta-D-glucosyl-(1,4)-D-glucose (relation type not given)
- LOC22_07780 [agaF] is linked to D-Galactosamine 6-phosphate (relation type not given)
- The complex of agaV + LOC22_07775 [agaE] + LOC22_07770 [agaW] + LOC22_07780 [agaF] is linked to N-Acetyl-D-galactosamine 6-phosphate (relation type not given)
- crr is linked to N-Acetylmuramic acid 6-phosphate (relation type not given)
- The complex of treB + crr is linked to alpha,alpha'-Trehalose 6-phosphate (relation type not given)
- LOC22_14200 [dgaD] is linked to D-Glucosaminate-6-phosphate (relation type not given)
- The complex of LOC22_05755 [srlE] + srlB + srlA is linked to Sorbitol 6-phosphate (relation type not given)
- mngA is linked to 2-O-(6-Phospho-alpha-mannosyl)-D-glycerate (relation type not given)
- LOC22_09845 [mtlA] is linked to D-Mannitol 1-phosphate (relation type not given)
- The complex of ulaA/LOC22_03540 [ulaA] + ulaC/LOC22_03550 [ulaC] + ulaB/LOC22_03545 [ulaB] is linked to L-Ascorbate 6-phosphate (relation type not given)
- The complex of celB group + chbB/LOC22_11020 [celA]/LOC22_12105 [celA] + chbA/LOC22_11005 [celC]/LOC22_12100 [celC] is linked to N,N'-Diacetylchitobiose 6'-phosphate/6-Phospho-beta-D-glucosyl-(1,4)-D-glucose (relation type not given)
- ptsI -> fruB/ptsH (phosphorylation)
- fruB/ptsH -> fruA/LOC22_13315 [fruA] (phosphorylation)
- D-Glucose is linked to the complex of crr + ptsG (relation type not given)
- D-Mannose is linked to the complex of LOC22_01125 [manZ] + manY/LOC22_14205 [manY] + manX/LOC22_14215 [manXa] (relation type not given)
- fruK is linked to beta-D-Fructose 1,6-bisphosphate (relation type not given)
- N-Acetyl-D-glucosamine is linked to nagE (relation type not given)
- Maltose/D-Glucose is linked to the complex of malX/LOC22_04385 [malX]/LOC22_06075 [malX] + crr (relation type not given)
- D-Glucose/D-Glucoside is linked to LOC22_16190 [ptsG] (relation type not given)
- ptsP -> npr (phosphorylation)
- npr -> ptsN (phosphorylation)
- Sucrose is linked to LOC22_04550 [scrA]/LOC22_21455 [scrA] (relation type not given)
- Arbutin/Salicin/Cellobiose is linked to the complex of ascF + crr (relation type not given)
- N-Acetyl-D-galactosamine is linked to the complex of agaV + LOC22_07775 [agaE] + LOC22_07770 [agaW] + LOC22_07780 [agaF] (relation type not given)
- D-Galactosamine is linked to LOC22_07780 [agaF] (relation type not given)
- Nitrogen is linked to ptsN (relation type not given)
- alpha,alpha-Trehalose is linked to the complex of treB + crr (relation type not given)
- N-Acetylmuramate is linked to crr (relation type not given)
- D-Sorbitol is linked to the complex of LOC22_05755 [srlE] + srlB + srlA (relation type not given)
- 2-Amino-2-deoxy-D-gluconate is linked to LOC22_14200 [dgaD] (relation type not given)
- Mannitol is linked to LOC22_09845 [mtlA] (relation type not given)
- 2-O-(alpha-D-Mannosyl)-D-glycerate is linked to mngA (relation type not given)
- Ascorbate is linked to the complex of ulaA/LOC22_03540 [ulaA] + ulaC/LOC22_03550 [ulaC] + ulaB/LOC22_03545 [ulaB] (relation type not given)
- Cellobiose/Chitobiose is linked to the complex of celB group + chbB/LOC22_11020 [celA]/LOC22_12105 [celA] + chbA/LOC22_11005 [celC]/LOC22_12100 [celC] (relation type not given)

[Genes]
- fruK (LOC22_03100): 1-phosphofructokinase [K00882; EC 2.7.1.56]
- LOC22_07780: PTS sugar transporter subunit IIA [K02744; EC 2.7.1.-]
- agaV (LOC22_07765): PTS N-acetylgalactosamine transporter subunit IIB [K02745; EC 2.7.1.-]
- LOC22_07770: PTS mannose\/fructose\/sorbose\/N-acetylgalactosamine transporter subunit IIC [K02746]
- LOC22_07775: PTS system mannose\/fructose\/sorbose family transporter subunit IID [K02747]
- LOC22_10870: alpha-glucoside-specific PTS transporter subunit IIBC [K02750; EC 2.7.1.208, 2.7.1.-]
- ascF (LOC22_05820): PTS cellobiose\/arbutin\/salicin transporter subunit IIBC [K02753; EC 2.7.1.-]
- LOC22_11005: PTS lactose/cellobiose transporter subunit IIA [K02759; EC 2.7.1.196, 2.7.1.205]
- LOC22_12100: PTS lactose/cellobiose transporter subunit IIA [K02759; EC 2.7.1.196, 2.7.1.205]
- chbA (LOC22_19470): PTS N,N'-diacetylchitobiose transporter subunit IIA [K02759; EC 2.7.1.196, 2.7.1.205]
- LOC22_11020: PTS sugar transporter subunit IIB [K02760; EC 2.7.1.196, 2.7.1.205]
- LOC22_12105: PTS sugar transporter subunit IIB [K02760; EC 2.7.1.196, 2.7.1.205]
- chbB (LOC22_19460): PTS N,N'-diacetylchitobiose transporter subunit IIB [K02760; EC 2.7.1.196, 2.7.1.205]
- celB (LOC22_04165): PTS cellobiose transporter subunit IIC [K02761]
- LOC22_06350: PTS transporter subunit EIIC [K02761]
- LOC22_11015: PTS sugar transporter subunit IIC [K02761]
- LOC22_13885: PTS cellobiose transporter subunit IIC [K02761]
- LOC22_15685: PTS transporter subunit EIIC [K02761]
- LOC22_17675: PTS transporter subunit EIIC [K02761]
- chbC (LOC22_19465): PTS N,N'-diacetylchitobiose transporter subunit IIC [K02761]
- fruA (LOC22_03095): PTS fructose transporter subunit IIBC [K02770; EC 2.7.1.202]
- LOC22_13315: fructose-specific PTS transporter subunit EIIC [K02770; EC 2.7.1.202]
- crr (LOC22_03945): PTS glucose transporter subunit IIA [K02777; EC 2.7.1.-]
- ptsG (LOC22_19020): PTS glucose transporter subunit IIBC [K02779; EC 2.7.1.199]
- srlB (LOC22_05760): PTS glucitol/sorbitol transporter subunit IIA [K02781; EC 2.7.1.198]
- LOC22_05755: PTS glucitol/sorbitol transporter subunit IIB [K02782; EC 2.7.1.198]
- srlA (LOC22_05750): PTS glucitol/sorbitol transporter subunit IIC [K02783]
- ptsH (LOC22_03935): phosphocarrier protein Hpr [K02784]
- LOC22_04385: PTS transporter subunit EIIC [K02791; EC 2.7.1.199, 2.7.1.208]
- LOC22_06075: maltose/glucose-specific PTS transporter subunit IIC [K02791; EC 2.7.1.199, 2.7.1.208]
- malX (LOC22_07800): maltose/glucose-specific PTS transporter subunit IIBC [K02791; EC 2.7.1.199, 2.7.1.208]
- malX (LOC22_20150): maltose/glucose-specific PTS transporter subunit IIBC [K02791; EC 2.7.1.199, 2.7.1.208]
- LOC22_14215: PTS fructose transporter subunit IIA [K02793; EC 2.7.1.191]
- manX (LOC22_01115): PTS mannose transporter subunit IIAB [K02794; EC 2.7.1.191]
- manY (LOC22_01120): PTS mannose transporter subunit IIC [K02795]
- LOC22_14205: PTS sugar transporter subunit IIC [K02795]
- LOC22_01125: PTS mannose transporter subunit IID [K02796]
- LOC22_09845: PTS mannitol transporter subunit IICBA [K02800; EC 2.7.1.197]
- nagE (LOC22_16980): PTS N-acetyl glucosamine transporter subunit IIABC [K02804; EC 2.7.1.193]
- ptsN (LOC22_08120): PTS IIA-like nitrogen regulatory protein PtsN [K02806; EC 2.7.1.-]
- LOC22_04550: PTS transporter subunit EIIC [K02810; EC 2.7.1.211]
- LOC22_21455: sucrose-specific PTS transporter subunit IIBC [K02810; EC 2.7.1.211]
- treB (LOC22_13335): PTS trehalose transporter subunit IIBC [K02819; EC 2.7.1.201]
- LOC22_03550: PTS sugar transporter subunit IIA [K02821; EC 2.7.1.194]
- ulaC (LOC22_13015): PTS ascorbate transporter subunit IIA [K02821; EC 2.7.1.194]
- LOC22_03545: PTS sugar transporter subunit IIB [K02822; EC 2.7.1.194]
- ulaB (LOC22_13010): PTS ascorbate transporter subunit IIB [K02822; EC 2.7.1.194]
- LOC22_03540: PTS ascorbate transporter subunit IIC [K03475]
- ulaA (LOC22_13005): PTS ascorbate transporter subunit IIC [K03475]
- ptsI (LOC22_03940): phosphoenolpyruvate-protein phosphotransferase PtsI [K08483; EC 2.7.3.9]
- ptsP (LOC22_06295): phosphoenolpyruvate--protein phosphotransferase [K08484; EC 2.7.3.9]
- npr (LOC22_08130): PTS phosphocarrier protein NPr [K08485]
- fruB (LOC22_03105): fused PTS fructose transporter subunit IIA/HPr protein [K11183; EC 2.7.1.202]
- mngA (LOC22_17165): PTS 2-O-a-mannosyl-D-glycerate transporter subunit IIABC [K11200; EC 2.7.1.195]
- LOC22_14200: PTS system mannose/fructose/sorbose family transporter subunit IID [K17467]
- LOC22_16190: PTS transporter subunit EIIC [K20118; EC 2.7.1.199]

Name of this pathway: Phosphotransferase system (PTS) - Enterobacter sp. AN-K1
KEGG pathway enk02060
Class: Environmental Information Processing > Membrane transport

The phosphoenolpyruvate (PEP)-dependent phosphotransferase system (PTS) is a major mechanism used by bacteria for uptake of carbohydrates, particularly hexoses, hexitols, and disaccharides, where the source of energy is from PEP. The PTS consists of two general components, enzyme I (EI) and histidine phosphocarrier protein (HPr), and of membrane-bound sugar specific permeases (enzymes II). Each enzyme II (EII) complex consists of one or two hydrophobic integral membrane domains (domains C and D) and two hydrophilic domains (domains A and B). EII complexes may exist as distinct proteins or as a single multidomain protein. The PTS catalyzes the uptake of carbohydrates and their conversion into their respective phosphoesters during transport. There are four successive phosphoryl transfers in the PTS. Initial autophosphorylation of EI, using PEP as a substrate, is followed by transfer of the phosphoryl group from EI to HPr. EIIA catalyzes the self-phosphoryl transfer from HPr after which the phosphoryl group is transferred to histidine or cysteine residues of EIIB. The sugar is transported through the membrane-bound EIIC and is phosphorylated by the appropriate sugar-specific EIIB.
